diethylphosphate degradation in an organism or community that the file does not name
Subsystem of Mada106 (Talon-Jost/SynCom), a genome-scale metabolic model of an organism or community that the file does not name. It holds 5 reactions and 3 genes.

1. Glycerone phosphate phosphohydrolase (alkaline optimum) (rxn00743_c0), EC 3.1.3.1
   H2O + Glycerone-phosphate -> Phosphate + Glycerone  (cytosol)
   Genes: gnl_DSMZ_unitig_0_quiver_consensus_1880080_1878980 or gnl_DSMZ_unitig_0_quiver_consensus_1974751_1973219 or gnl_DSMZ_unitig_0_quiver_consensus_2831213_2832802
   KEGG R01010; MetaNetX MNXR95764

2. thiamin monophosphate phosphohydrolase (rxn01539_c0), EC 3.1.3.1
   H2O + Thiamine phosphate -> Phosphate + Thiamin  (cytosol)
   Genes: gnl_DSMZ_unitig_0_quiver_consensus_1880080_1878980 or gnl_DSMZ_unitig_0_quiver_consensus_1974751_1973219 or gnl_DSMZ_unitig_0_quiver_consensus_2831213_2832802
   KEGG R02135; MetaNetX MNXR104823

3. 4-Nitrophenyl phosphate phosphohydrolase (rxn02166_c0), EC 3.1.3.1
   H2O + 4-Nitrophenyl phosphate -> Phosphate + PNP  (cytosol)
   Genes: gnl_DSMZ_unitig_0_quiver_consensus_1880080_1878980 or gnl_DSMZ_unitig_0_quiver_consensus_1974751_1973219 or gnl_DSMZ_unitig_0_quiver_consensus_2831213_2832802
   KEGG R03024; MetaNetX MNXR107896

4. 2-Amino-4-hydroxy-6-(erythro-1,2,3-trihydroxypropyl) dihydropteridine triphosphate phosphohydrolase (alkaline optimum) (rxn03167_c0), EC 3.1.3.1
   3 H2O + 7,8-Dihydroneopterin 3'-triphosphate -> 3 Phosphate + 2 H+ + Dihydroneopterin  (cytosol)
   Genes: gnl_DSMZ_unitig_0_quiver_consensus_1880080_1878980 or gnl_DSMZ_unitig_0_quiver_consensus_1974751_1973219 or gnl_DSMZ_unitig_0_quiver_consensus_2831213_2832802
   MetaNetX MNXR95665

5. alkaline phosphatase (rxn25123_c0), EC 3.1.3.1
   H2O + ethylphosphate -> Phosphate + Ethanol  (cytosol)
   Genes: gnl_DSMZ_unitig_0_quiver_consensus_1880080_1878980 or gnl_DSMZ_unitig_0_quiver_consensus_1974751_1973219 or gnl_DSMZ_unitig_0_quiver_consensus_2831213_2832802